# Pentose phosphate pathway - Pseudoxanthomonas sp. JC1303
KEGG pathway psjc00030
Organism: Pseudoxanthomonas sp. JC1303
Projected from a reference pathway through KEGG orthologs, so not all of it need apply to this organism.
Only part of this genome's gene assignments is listed here.
Class: Metabolism > Carbohydrate metabolism

The pentose phosphate pathway is a process of glucose turnover that produces NADPH as reducing equivalents and pentoses as essential parts of nucleotides. There are two different phases in the pathway. One is irreversible oxidative phase in which glucose-6P is converted to ribulose-5P by oxidative decarboxylation, and NADPH is generated. The other is reversible non-oxidative phase in which phosphorylated sugars are interconverted to generate xylulose-5P, ribulose-5P, and ribose-5P. Phosphoribosyl pyrophosphate (PRPP) formed from ribose-5P is an activated compound used in the biosynthesis of histidine and purine/pyrimidine nucleotides. This pathway map also shows the Entner-Doudoroff pathway where 6-P-gluconate is dehydrated and then cleaved into pyruvate and glyceraldehyde-3P.

Pentose phosphate pathway, oxidative phase, glucose-6P => ribulose-5P (module M00006, partly present):
Step 1: beta-D-Glucose 6-phosphate => D-Glucono-1,5-lactone 6-phosphate. Reaction R02736 or R10907.
Step 2: D-Glucono-1,5-lactone 6-phosphate => 6-Phospho-D-gluconate. Reaction R02035.
Step 3: 6-Phospho-D-gluconate => D-Ribulose 5-phosphate. 6-Phospho-D-gluconate + NADP+ <=> D-Ribulose 5-phosphate + CO2 + NADPH + H+ (R01528, EC 1.1.1.44). Catalysed by 6-phosphogluconate dehydrogenase: gndA (ACORQU_03330). Alternatively: 6-Phospho-D-gluconate + NAD+ <=> D-Ribulose 5-phosphate + CO2 + NADH + H+ (R10221, EC 1.1.1.343). Catalysed by 6-phosphogluconate dehydrogenase: gndA.
